Butirosin and neomycin biosynthesis in Acidothermus cellulolyticus (strain ATCC 43068 / 11B)
Subsystem of Path2Models BMID000000141037, a genome-scale metabolic model of Acidothermus cellulolyticus (strain ATCC 43068 / 11B). It holds 1 reaction and 2 genes.
The model assigns no subsystems; reactions are grouped by the KEGG pathway of their KEGG reaction, so a group may be only a fragment of its pathway. Arrows are two-way because the pipeline did not curate directions.

reaction | equation | compartment | EC | gene rule | PMID
ATP:D-glucose 6-phosphotransferase | H(+) + beta-D-glucose 6-phosphate(2-) + ADP <=> ATP + D-glucopyranose | intracellular | 2.7.1.1, 2.7.1.2 | Acel_0573 or Acel_0979 | -

Genes: Acel_0573, Acel_0979